mycobacterial sulfolipid biosynthesis in an organism or community that the file does not name
Subsystem of F_prausnitzii_A2165 (cumbof/muODE), a genome-scale metabolic model of an organism or community that the file does not name. It holds 6 reactions and 3 genes.

1. Dodecanoyl-[acyl-carrier-protein] hydrolase (rxn06556_c0), EC 3.1.2.21
   H2O + Dodecanoyl-ACP => H+ + ACP + ddca  (cytosol)
   Genes: CP022479_1_1044 or CP022479_1_1084 or CP022479_1_402
   KEGG R04014; MetaNetX MNXR108591

2. fatty-acyl-ACP hydrolase (rxn08433_c0), EC 3.1.2.14
   H2O + Decanoyl-ACP => H+ + ACP + Decanoate  (cytosol)
   KEGG R08158; MetaNetX MNXR111735

3. fatty-acyl-ACP hydrolase (rxn08434_c0), EC 3.1.2.14
   H2O + Myristoyl-ACP => H+ + ACP + Myristic acid  (cytosol)
   KEGG R08159; MetaNetX MNXR111736

4. fatty-acyl-ACP hydrolase (rxn08438_c0), EC 3.1.2.14
   H2O + Octanoyl-ACP => H+ + ACP + octanoate  (cytosol)
   KEGG R08157; MetaNetX MNXR111734

5. fatty-acyl-ACP hydrolase (rxn09456_c0), EC 3.1.2.14
   H2O + Octadecanoyl-ACP => H+ + ACP + ocdca  (cytosol)

6. RXN-9548 (rxn34724_c0), EC 3.1.2.14
   H2O + Stearoyl-[acyl-carrier protein] => H+ + ACP + ocdca  (cytosol)